One subsystem of KBase model GCF_000953635.1, a genome-scale metabolic model of Legionella micdadei: 4 reactions and 5 genes.
The model file names no subsystems; reactions are grouped by the subsystem or pathway that their identifiers have in BiGG, VMH, KEGG or MetaCyc, so a group may be only a fragment of its pathway.

reaction | equation | compartment | EC | gene rule | PMID
3-Oxopropanoate:NAD+ oxidoreductase (decarboxylating, CoA-acetylating) | NAD + CoA + 3-Oxopropanoate <-> NADH + CO2 + Acetyl-CoA | cytosol | 1.2.1.18, 1.2.1.27 | LMI_RS00635 | -
3-Hydroxypropionyl-CoA hydro-lyase | 3-Hydroxypropanoyl-CoA <-> H2O + Acrylyl-CoA | cytosol | 4.2.1.116, 4.2.1.17 | LMI_RS09390 and LMI_RS06750 | -
L-aspartate 1-carboxy-lyase (beta-alanine-forming) | L-Aspartate + H+ -> CO2 + beta-Alanine | cytosol | 4.1.1.11, 4.1.1.15 | LMI_RS13975 | -
(R)-Pantoate:beta-alanine ligase (AMP-forming) | ATP + beta-Alanine + Pantoate -> PPi + AMP + 2 H+ + PAN | cytosol | 6.3.2.1 | LMI_RS01245 | -

Subsystem: beta-Alanine metabolism